# Metabolic pathways - Microvirga thermotolerans (part 5 of 8)
KEGG pathway mico01100
Organism: Microvirga thermotolerans (Prokaryotes > Bacteria > Alphaproteobacteria > Microvirga)
Genes are placed on KEGG's reference pathway by orthology. The organism may not use every step.

C1-unit interconversion, prokaryotes (module M00140, partly present)
(3) 5,10-Methenyltetrahydrofolate <=> 10-Formyltetrahydrofolate. 5,10-Methenyltetrahydrofolate + H2O <=> 10-Formyltetrahydrofolate + H+ (R01655, EC 3.5.4.9). Catalysed by methylenetetrahydrofolate dehydrogenase (NADP+) / methenyltetrahydrofolate cyclohydrolase: folD.
(4) 10-Formyltetrahydrofolate <=> Tetrahydrofolate. Reaction R00943. No gene is listed for this step.

Isoleucine biosynthesis, pyruvate => 2-oxobutanoate (module M00535, partly present)
(1) Pyruvate <=> (R)-2-Methylmalate. Reaction R07399. No gene is listed for this step.
(2) (R)-2-Methylmalate <=> 2-Methylmaleate. (R)-2-Methylmalate <=> 2-Methylmaleate + H2O (R03896, EC 4.2.1.35). Catalysed by 3-isopropylmalate/(R)-2-methylmalate dehydratase large subunit: leuC; 3-isopropylmalate/(R)-2-methylmalate dehydratase small subunit: leuD.
(3) 2-Methylmaleate <=> D-erythro-3-Methylmalate. 2-Methylmaleate + H2O <=> D-erythro-3-Methylmalate (R03898, EC 4.2.1.35). Catalysed by 3-isopropylmalate/(R)-2-methylmalate dehydratase large subunit: leuC; 3-isopropylmalate/(R)-2-methylmalate dehydratase small subunit: leuD.
(4) D-erythro-3-Methylmalate <=> 2-Oxobutanoate. 2-Oxobutanoate + CO2 + NADH + H+ <=> D-erythro-3-Methylmalate + NAD+ (R00994, EC 1.1.1.85). Catalysed by 3-isopropylmalate dehydrogenase: leuB.

Betaine degradation, bacteria, betaine => pyruvate (module M00975, partly present)
(1) Betaine <=> N,N-Dimethylglycine. Reaction R13016. No gene is listed for this step.
(2) N,N-Dimethylglycine <=> Sarcosine. Reaction R01564 or R01565 or R13028. No gene is listed for this step.
(3) Sarcosine <=> Glycine. Sarcosine + H2O + Oxygen <=> Glycine + Formaldehyde + Hydrogen peroxide (R00610, EC 1.5.3.1). Catalysed by sarcosine oxidase: solA (GDR74_16655).
(4) Glycine <=> L-Serine. Reaction R00945 (GDR74_10360), as in step 1 of module M00140.
(5) L-Serine <=> Pyruvate. L-Serine <=> Pyruvate + Ammonia (R00220, EC 4.3.1.19). Catalysed by threonine dehydratase: GDR74_01815, GDR74_10390, GDR74_15510, GDR74_16570.

Hydroxyproline degradation, trans-4-hydroxy-L-proline => 2-oxoglutarate (module M00948, partly present)
(1) Hydroxyproline <=> cis-4-Hydroxy-D-proline (R03296, EC 5.1.1.8). Catalysed by 4-hydroxyproline epimerase: GDR74_01540.
(2) cis-4-Hydroxy-D-proline <=> 1-Pyrroline-4-hydroxy-2-carboxylate. Reaction R11428. No gene is listed for this step.
(3) 1-Pyrroline-4-hydroxy-2-carboxylate <=> 2,5-Dioxopentanoate. 1-Pyrroline-4-hydroxy-2-carboxylate + H2O <=> 2,5-Dioxopentanoate + Ammonia (R02280, EC 3.5.4.22). Catalysed by 1-pyrroline-4-hydroxy-2-carboxylate deaminase: GDR74_01545.
(4) 2,5-Dioxopentanoate <=> 2-Oxoglutarate. 2,5-Dioxopentanoate + NADP+ + H2O <=> 2-Oxoglutarate + NADPH + H+ (R00264, EC 1.2.1.3). Catalysed by aldehyde dehydrogenase (NAD+): GDR74_08010.

UDP-MurNAc biosynthesis, anhMurNAc => UDP-MurNAc (module M00996, partly present)
(1) 1,6-Anhydro-N-acetyl-beta-muramate <=> N-Acetylmuramic acid 6-phosphate. ATP + 1,6-Anhydro-N-acetyl-beta-muramate + H2O <=> ADP + N-Acetylmuramic acid 6-phosphate (R12755, EC 2.7.1.170). Catalysed by anhydro-N-acetylmuramic acid kinase: GDR74_16890.
(2) N-Acetylmuramic acid 6-phosphate <=> N-Acetylmuramate. Reaction R11785. No gene is listed for this step.
(3) N-Acetylmuramate <=> N-Acetylmuramic acid alpha-1-phosphate. N-Acetylmuramate + ATP <=> N-Acetylmuramic acid alpha-1-phosphate + ADP (R11024, EC 2.7.1.221). Catalysed by N-acetylmuramate 1-kinase: tsaE (GDR74_17875).
(4) N-Acetylmuramic acid alpha-1-phosphate <=> UDP-N-acetylmuramate. N-Acetylmuramic acid alpha-1-phosphate + UTP <=> UDP-N-acetylmuramate + Diphosphate (R11025, EC 2.7.7.99). Catalysed by N-acetyl-alpha-D-muramate 1-phosphate uridylyltransferase: GDR74_17880.

C10-C20 isoprenoid biosynthesis, bacteria (module M00364, partly present)
(1) Dimethylallyl diphosphate + Isopentenyl diphosphate <=> Geranyl diphosphate. Dimethylallyl diphosphate + Isopentenyl diphosphate <=> Diphosphate + Geranyl diphosphate (R01658, EC 2.5.1.1). Catalysed by farnesyl diphosphate synthase: GDR74_17005.
(2) Geranyl diphosphate + Isopentenyl diphosphate <=> trans,trans-Farnesyl diphosphate. Geranyl diphosphate + Isopentenyl diphosphate <=> Diphosphate + trans,trans-Farnesyl diphosphate (R02003, EC 2.5.1.10). Catalysed by farnesyl diphosphate synthase: GDR74_17005.
(3) trans,trans-Farnesyl diphosphate + Isopentenyl diphosphate <=> Geranylgeranyl diphosphate. Reaction R02061. No gene is listed for this step.

GABA biosynthesis, eukaryotes, putrescine => GABA (module M00135, partly present)
(1) Putrescine <=> N-Acetylputrescine. Reaction R01156. No gene is listed for this step.
(2) N-Acetylputrescine <=> N4-Acetylaminobutanal. N-Acetylputrescine + H2O + Oxygen <=> N4-Acetylaminobutanal + Ammonia + Hydrogen peroxide (R04025, EC 1.4.3.4). Catalysed by monoamine oxidase: GDR74_05735.
(3) N4-Acetylaminobutanal <=> 4-Acetamidobutanoate. N4-Acetylaminobutanal + NAD+ + H2O <=> 4-Acetamidobutanoate + NADH + H+ (R05050, EC 1.2.1.3). Catalysed by aldehyde dehydrogenase (NAD+): GDR74_08010.
(4) 4-Acetamidobutanoate <=> 4-Aminobutanoate. Reaction R01987. No gene is listed for this step.

Catechol ortho-cleavage, catechol => 3-oxoadipate (module M00568, partly present)
(1) Catechol <=> cis,cis-Muconate. Reaction R00817. No gene is listed for this step.
(2) cis,cis-Muconate <=> (S)-5-Oxo-2,5-dihydrofuran-2-acetate (R06989, EC 5.5.1.1). Catalysed by muconate cycloisomerase: GDR74_03145.
(3) (S)-5-Oxo-2,5-dihydrofuran-2-acetate <=> 2-Oxo-2,3-dihydrofuran-5-acetate. Reaction R06990. No gene is listed for this step.
(4) 2-Oxo-2,3-dihydrofuran-5-acetate <=> 3-Oxoadipate. 2-Oxo-2,3-dihydrofuran-5-acetate + H2O <=> 3-Oxoadipate (R02991, EC 3.1.1.24). Catalysed by 3-oxoadipate enol-lactonase: pcaD (GDR74_12545).

GDP-Man biosynthesis, Fru-6P => GDP-Man (module M01000, partly present)
(1) D-Fructose 6-phosphate <=> D-Mannose 6-phosphate. D-Mannose 6-phosphate <=> D-Fructose 6-phosphate (R00772, EC 5.3.1.8). Catalysed by mannose-1-phosphate guanylyltransferase / mannose-6-phosphate isomerase: GDR74_14540.
(2) D-Mannose 6-phosphate <=> D-Mannose 1-phosphate. Reaction R01818. No gene is listed for this step.
(3) D-Mannose 1-phosphate <=> GDP-mannose. GTP + D-Mannose 1-phosphate <=> Diphosphate + GDP-mannose (R00885, EC 2.7.7.13). Catalysed by mannose-1-phosphate guanylyltransferase / mannose-6-phosphate isomerase: GDR74_14540.

Further reactions
- 3-Hydroxypropionyl-CoA <=> Propenoyl-CoA. 3-Hydroxypropionyl-CoA <=> Propenoyl-CoA + H2O (R03045, EC 4.2.1.17). Catalysed by enoyl-CoA hydratase: GDR74_18045; 3-hydroxyacyl-CoA dehydrogenase / enoyl-CoA hydratase / 3-hydroxybutyryl-CoA epimerase: GDR74_04650.
- Propenoyl-CoA <=> Propanoyl-CoA. Propanoyl-CoA + NADP+ <=> Propenoyl-CoA + NADPH + H+ (R00919, EC 1.3.1.-). Catalysed by acrylyl-CoA reductase (NADPH): GDR74_06225.
- Catechol <=> 2-Hydroxymuconate semialdehyde. Catechol + Oxygen <=> 2-Hydroxymuconate semialdehyde (R00816, EC 1.13.11.2). Catalysed by catechol 2,3-dioxygenase: GDR74_04685.
- 4-Methylcatechol <=> 2-Hydroxy-5-methyl-cis,cis-muconic semialdehyde. 4-Methylcatechol + Oxygen <=> 2-Hydroxy-5-methyl-cis,cis-muconic semialdehyde (R05295, EC 1.13.11.2). Catalysed by catechol 2,3-dioxygenase: GDR74_04685.
- Pyruvate <=> Phosphoenolpyruvate. ATP + Pyruvate + H2O <=> AMP + Phosphoenolpyruvate + Orthophosphate (R00199, EC 2.7.9.2). Catalysed by pyruvate, water dikinase: ppsA (GDR74_15700).
- Acetoacetyl-CoA <=> (R)-3-Hydroxybutanoyl-CoA. (R)-3-Hydroxybutanoyl-CoA + NADP+ <=> Acetoacetyl-CoA + NADPH + H+ (R01977, EC 1.1.1.36). Catalysed by acetoacetyl-CoA reductase: phbB (GDR74_17035).
- (2S)-Ethylmalonyl-CoA <=> (2R)-Ethylmalonyl-CoA (R09979, EC 5.1.99.1). Catalysed by methylmalonyl-CoA/ethylmalonyl-CoA epimerase: mce.
- 2-Oxoglutarate <=> L-Glutamate. L-Glutamate + NADP+ + H2O <=> 2-Oxoglutarate + Ammonia + NADPH + H+ (R00248, EC 1.4.1.13). Catalysed by glutamate synthase (NADPH) large chain: gltB (GDR74_03805); glutamate synthase (NADPH) small chain: gltD (GDR74_03800).
- 5'-Methylthioadenosine <=> S-Methyl-5-thio-D-ribose 1-phosphate. 5'-Methylthioadenosine + Orthophosphate <=> Adenine + S-Methyl-5-thio-D-ribose 1-phosphate (R01402, EC 2.4.2.28). Catalysed by 5'-methylthioadenosine phosphorylase: GDR74_14285; purine-nucleoside/S-methyl-5'-thioadenosine phosphorylase / adenosine deaminase: pgeF.
- Geranylgeranyl diphosphate <=> Prephytoene diphosphate. 2 Geranylgeranyl diphosphate <=> Diphosphate + Prephytoene diphosphate (R02065, EC 2.5.1.32). Catalysed by 15-cis-phytoene synthase: GDR74_08695.
- Prephytoene diphosphate <=> 15-cis-Phytoene. Prephytoene diphosphate <=> Diphosphate + 15-cis-Phytoene (R04218, EC 2.5.1.32). Catalysed by 15-cis-phytoene synthase: GDR74_08695.
- (5S,6S)-6-Amino-5-hydroxycyclohexa-1,3-diene-1-carboxylate <=> (1R,6S)-6-Amino-5-oxocyclohex-2-ene-1-carboxylate (R09707, EC 5.3.3.17). Catalysed by trans-2,3-dihydro-3-hydroxyanthranilate isomerase: GDR74_07250.
- D-Lysine <=> 6-Amino-2-oxohexanoate (R13034). Catalysed by D-lysine oxidase: GDR74_07990.
- L-2-Aminoadipate 6-semialdehyde <=> L-2-Aminoadipate (R13037). Catalysed by L-aminoadipate-semialdehyde dehydrogenase: GDR74_02935.
- Hydrogenobyrinate a,c diamide <=> Cob(II)yrinate a,c diamide. Hydrogenobyrinate a,c diamide + Cobalt ion + ATP + H2O <=> Cob(II)yrinate a,c diamide + Orthophosphate + ADP + H+ (R05227, EC 6.6.1.2). Catalysed by cobaltochelatase CobS: cobS (GDR74_02660); cobaltochelatase CobT: cobT (GDR74_02665).
- Hydroxypyruvate <=> D-Glycerate. D-Glycerate + NAD+ <=> Hydroxypyruvate + NADH + H+ (R01388, EC 1.1.1.26, 1.1.1.81). Catalysed by glyoxylate reductase: GDR74_01020; glyoxylate/hydroxypyruvate reductase: GDR74_15170.
- D-Glycerate <=> 2-Phospho-D-glycerate. D-Glycerate + ATP <=> 2-Phospho-D-glycerate + ADP (R08572, EC 2.7.1.165). Catalysed by glycerate 2-kinase: GDR74_07580.
- alpha-D-Glucose 6-phosphate <=> beta-D-Glucose 6-phosphate (R02739, EC 5.3.1.9). Catalysed by glucose-6-phosphate isomerase: GDR74_05515.
- 2-Phosphoglycolate <=> Glycolate. 2-Phosphoglycolate + H2O <=> Glycolate + Orthophosphate (R01334, EC 3.1.3.18). Catalysed by phosphoglycolate phosphatase: gph (GDR74_02335), GDR74_11410, GDR74_12835.
- Glycolate + Oxygen <=> Glyoxylate + Hydrogen peroxide (R00475, EC 1.1.3.15). Catalysed by glycolate dehydrogenase FAD-linked subunit: GDR74_05310; glycolate dehydrogenase FAD-binding subunit: glcE (GDR74_05315); glycolate dehydrogenase iron-sulfur subunit: glcF (GDR74_05325).
- Hydroxypyruvate <=> D-Glycerate. D-Glycerate + NADP+ <=> Hydroxypyruvate + NADPH + H+ (R01392, EC 1.1.1.79, 1.1.1.81). Catalysed by glyoxylate/hydroxypyruvate reductase: GDR74_15170.
- 4-Amino-5-hydroxymethyl-2-methylpyrimidine diphosphate + 2-(2-Carboxy-4-methylthiazol-5-yl)ethyl phosphate <=> Thiamin monophosphate. 4-Amino-5-hydroxymethyl-2-methylpyrimidine diphosphate + 2-(2-Carboxy-4-methylthiazol-5-yl)ethyl phosphate <=> Thiamin monophosphate + Diphosphate + CO2 (R10712, EC 2.5.1.3). Catalysed by thiamine-phosphate pyrophosphorylase: GDR74_04050.
- Thiamin monophosphate <=> Thiamin diphosphate. ATP + Thiamin monophosphate <=> ADP + Thiamin diphosphate (R00617, EC 2.7.4.16). Catalysed by thiamine-monophosphate kinase: thiL (GDR74_10330).
- Demethylmenaquinol <=> Menaquinol. Demethylmenaquinol + S-Adenosyl-L-methionine <=> Menaquinol + S-Adenosyl-L-homocysteine (R09736, EC 2.1.1.163). Catalysed by demethylmenaquinone methyltransferase / 2-methoxy-6-polyprenyl-1,4-benzoquinol methylase: ubiE.
- trans-3-Hydroxycinnamate <=> trans-2,3-Dihydroxycinnamate. trans-3-Hydroxycinnamate + Oxygen + NADH + H+ <=> trans-2,3-Dihydroxycinnamate + H2O + NAD+ (R06787, EC 1.14.13.127). Catalysed by 3-(3-hydroxy-phenyl)propionate hydroxylase: GDR74_05040.
- Coproporphyrin III <=> Fe-coproporphyrin III. Fe-coproporphyrin III + 2 H+ <=> Coproporphyrin III + Fe2+ (R11329, EC 4.99.1.9). Catalysed by protoporphyrin/coproporphyrin ferrochelatase: GDR74_03760.
- L-Tryptophan <=> L-Formylkynurenine. L-Tryptophan + Oxygen <=> L-Formylkynurenine (R00678, EC 1.13.11.11). Catalysed by tryptophan 2,3-dioxygenase: kynA (GDR74_02805).
- L-Formylkynurenine <=> L-Kynurenine. L-Formylkynurenine + H2O <=> Formate + L-Kynurenine (R01959, EC 3.5.1.9). Catalysed by arylformamidase: GDR74_09845.
- Nicotinate D-ribonucleotide <=> Deamino-NAD+. ATP + Nicotinate D-ribonucleotide <=> Diphosphate + Deamino-NAD+ (R03005, EC 2.7.7.18). Catalysed by nicotinate-nucleotide adenylyltransferase: GDR74_03320.
- Deamino-NAD+ <=> NAD+. ATP + Deamino-NAD+ + L-Glutamine + H2O <=> AMP + Diphosphate + NAD+ + L-Glutamate (R00257, EC 6.3.5.1). Catalysed by NAD+ synthase (glutamine-hydrolysing): GDR74_00090, GDR74_09510.
- Oxaloacetate <=> L-Aspartate. L-Aspartate + 2-Oxoglutarate <=> Oxaloacetate + L-Glutamate (R00355, EC 2.6.1.1). Catalysed by aspartate aminotransferase: GDR74_13955.
- Glycine <=> 5-Aminolevulinate. Succinyl-CoA + Glycine <=> 5-Aminolevulinate + CoA + CO2 (R00830, EC 2.3.1.37). Catalysed by 5-aminolevulinate synthase: hemA (GDR74_05065).
- N-Acetyl-L-citrulline <=> L-Citrulline. N-Acetyl-L-citrulline + H2O <=> Acetate + L-Citrulline (R09107, EC 3.5.1.16). Catalysed by acetylornithine deacetylase: argE.
- Anthraniloyl-CoA <=> 2-Methylquinolin-4-ol. Anthraniloyl-CoA + 2 Malonyl-CoA <=> 2-Methylquinolin-4-ol + 3 CO2 + 3 CoA (R12049, EC 2.3.1.-). Catalysed by acyl carrier protein: GDR74_08150.
- Indoleglycerol phosphate <=> Indole. Indoleglycerol phosphate <=> Indole + D-Glyceraldehyde 3-phosphate (R02340, EC 4.2.1.20). Catalysed by tryptophan synthase alpha chain: GDR74_17910; tryptophan synthase beta chain: trpB.
- 2-Dehydropantoate <=> (R)-Pantoate. (R)-Pantoate + NADP+ <=> 2-Dehydropantoate + NADPH + H+ (R02472, EC 1.1.1.169). Catalysed by 2-dehydropantoate 2-reductase: GDR74_02285.
- Acetate <=> Acetyl-CoA. ATP + Acetate + CoA <=> AMP + Diphosphate + Acetyl-CoA (R00235, EC 6.2.1.1). Catalysed by acetyl-CoA synthetase: acs (GDR74_02115).
- L-Gulonate <=> L-Gulono-1,4-lactone. L-Gulono-1,4-lactone + H2O <=> L-Gulonate (R02933, EC 3.1.1.17). Catalysed by gluconolactonase: GDR74_07760.
- 5,10-Methylenetetrahydrofolate <=> 5-Methyltetrahydrofolate. 5-Methyltetrahydrofolate + NAD+ <=> 5,10-Methylenetetrahydrofolate + NADH + H+ (R07168, EC 1.5.1.54). Catalysed by methylenetetrahydrofolate reductase (NADH): metF (GDR74_13460).
- 5-Aminopentanal <=> 5-Aminopentanoate. 5-Aminopentanal + NAD+ + H2O <=> 5-Aminopentanoate + NADH + H+ (R12215, EC 1.2.1.19). Catalysed by aminobutyraldehyde dehydrogenase: GDR74_15580.
- 2-trans,6-trans-Farnesal <=> Farnesoic acid. 2-trans,6-trans-Farnesal + NAD+ + H2O <=> Farnesoic acid + NADH + H+ (R08146, EC 1.2.1.3). Catalysed by aldehyde dehydrogenase (NAD+): GDR74_08010.
- 5-Hydroxyisourate <=> 5-Hydroxy-2-oxo-4-ureido-2,5-dihydro-1H-imidazole-5-carboxylate. 5-Hydroxyisourate + H2O <=> 5-Hydroxy-2-oxo-4-ureido-2,5-dihydro-1H-imidazole-5-carboxylate (R06601, EC 3.5.2.17). Catalysed by 5-hydroxyisourate hydrolase: uraH (GDR74_07820).
- (S)-Allantoin <=> Allantoate. (S)-Allantoin + H2O <=> Allantoate (R02425, EC 3.5.2.5). Catalysed by allantoinase: puuE (GDR74_07825).
- L-Threonine <=> 2-Oxobutanoate. L-Threonine <=> 2-Oxobutanoate + Ammonia (R00996, EC 4.3.1.19). Catalysed by threonine dehydratase: GDR74_01815, GDR74_10390, GDR74_15510, GDR74_16570.
- 7,8-Dihydroneopterin 3'-triphosphate <=> 6-Pyruvoyltetrahydropterin. 7,8-Dihydroneopterin 3'-triphosphate <=> 6-Pyruvoyltetrahydropterin + Triphosphate (R04286, EC 4.2.3.12). Catalysed by 6-pyruvoyltetrahydropterin/6-carboxytetrahydropterin synthase: GDR74_00685.
- Ammonia <=> L-Glutamine. ATP + L-Glutamate + Ammonia <=> ADP + Orthophosphate + L-Glutamine (R00253, EC 6.3.1.2). Catalysed by glutamine synthetase: GDR74_04720, glnA (GDR74_09130).
- (2R)-3-Sulfolactate <=> 3-Sulfopyruvate. (2R)-3-Sulfolactate + NAD+ <=> 3-Sulfopyruvate + NADH + H+ (R07136, EC 1.1.1.37). Catalysed by malate dehydrogenase: mdh.
- Propanoyl-CoA <=> Propenoyl-CoA. Electron-transferring flavoprotein + Propanoyl-CoA <=> Reduced electron-transferring flavoprotein + Propenoyl-CoA (R04432, EC 1.3.8.1). Catalysed by butyryl-CoA dehydrogenase: GDR74_07540.
- 3-Oxopropanoate <=> Acetyl-CoA. 3-Oxopropanoate + CoA + NAD+ <=> Acetyl-CoA + CO2 + NADH + H+ (R00705, EC 1.2.1.18, 1.2.1.27). Catalysed by malonate-semialdehyde dehydrogenase (acetylating) / methylmalonate-semialdehyde dehydrogenase: mmsA (GDR74_02900).
- 3-Oxopropanoate <=> Acetyl-CoA. 3-Oxopropanoate + CoA + NADP+ <=> Acetyl-CoA + CO2 + NADPH + H+ (R00706, EC 1.2.1.18). Catalysed by malonate-semialdehyde dehydrogenase (acetylating) / methylmalonate-semialdehyde dehydrogenase: mmsA.
- O-Phospho-L-homoserine <=> L-Threonine. O-Phospho-L-homoserine + H2O <=> L-Threonine + Orthophosphate (R01466, EC 4.2.3.1). Catalysed by threonine synthase: GDR74_05925.
- Acetoacetate <=> (R)-3-Hydroxybutanoate. (R)-3-Hydroxybutanoate + NAD+ <=> Acetoacetate + NADH + H+ (R01361, EC 1.1.1.30). Catalysed by 3-hydroxybutyrate dehydrogenase: GDR74_15330.
- 3-Aminopropanal <=> beta-Alanine. 3-Aminopropanal + NAD+ + H2O <=> beta-Alanine + NADH + H+ (R00904, EC 1.2.1.3). Catalysed by aldehyde dehydrogenase (NAD+): GDR74_08010.
- CDP-3,6-dideoxy-D-glucose <=> CDP-3,6-dideoxy-D-mannose (R04266, EC 5.1.3.10). Catalysed by CDP-paratose 2-epimerase: GDR74_16155.
- 1D-myo-Inositol 3-phosphate <=> myo-Inositol. 1D-myo-Inositol 3-phosphate + H2O <=> myo-Inositol + Orthophosphate (R01187, EC 3.1.3.25). Catalysed by myo-inositol-1(or 4)-monophosphatase: GDR74_04040, GDR74_04765, GDR74_05600.
- gamma-L-Glutamylputrescine <=> gamma-Glutamyl-gamma-aminobutyraldehyde. gamma-L-Glutamylputrescine + H2O + Oxygen <=> gamma-Glutamyl-gamma-aminobutyraldehyde + Ammonia + Hydrogen peroxide (R07415, EC 1.4.3.-). Catalysed by gamma-glutamylputrescine oxidase: GDR74_04845.
- D-Galactose <=> alpha-D-Galactose (R10619, EC 5.1.3.3). Catalysed by aldose 1-epimerase: GDR74_03020, GDR74_14495.
- 1-Acyl-sn-glycerol 3-phosphate <=> Phosphatidate. Phosphatidate + CoA <=> 1-Acyl-sn-glycerol 3-phosphate + Acyl-CoA (R02241, EC 2.3.1.51). Catalysed by 1-acyl-sn-glycerol-3-phosphate acyltransferase: GDR74_17300.
- (S)-1-Pyrroline-5-carboxylate <=> L-Proline. L-Proline + NAD+ <=> (S)-1-Pyrroline-5-carboxylate + NADH + H+ (R01248, EC 1.5.1.2). Catalysed by pyrroline-5-carboxylate reductase: GDR74_14135.
- 4-Amino-5-hydroxymethyl-2-methylpyrimidine diphosphate + 4-Methyl-5-(2-phosphooxyethyl)thiazole <=> Thiamin monophosphate. 4-Amino-5-hydroxymethyl-2-methylpyrimidine diphosphate + 4-Methyl-5-(2-phosphooxyethyl)thiazole <=> Diphosphate + Thiamin monophosphate (R03223, EC 2.5.1.3). Catalysed by thiamine-phosphate pyrophosphorylase: GDR74_04050.
- 3-(Methylthio)propanoyl-CoA <=> 3-(Methylthio)acryloyl-CoA. 3-(Methylthio)propanoyl-CoA + Acceptor <=> 3-(Methylthio)acryloyl-CoA + Reduced acceptor (R11130, EC 1.3.99.41). Catalysed by 3-(methylsulfanyl)propanoyl-CoA dehydrogenase: GDR74_04640, GDR74_06245.
- Prephenate <=> Phenylpyruvate. Prephenate <=> Phenylpyruvate + H2O + CO2 (R01373, EC 4.2.1.51). Catalysed by prephenate dehydratase: GDR74_15080.
- Phenylpyruvate <=> L-Phenylalanine. L-Phenylalanine + 2-Oxoglutarate <=> Phenylpyruvate + L-Glutamate (R00694, EC 2.6.1.1, 2.6.1.9). Catalysed by aspartate aminotransferase: GDR74_13955; histidinol-phosphate aminotransferase: GDR74_17325.
- Prephenate <=> 3-(4-Hydroxyphenyl)pyruvate. Prephenate + NAD+ <=> 3-(4-Hydroxyphenyl)pyruvate + CO2 + NADH + H+ (R01728, EC 1.3.1.12). Catalysed by cyclohexadieny/prephenate dehydrogenase: GDR74_17320.
- L-Arogenate <=> L-Tyrosine. L-Arogenate + NAD+ <=> L-Tyrosine + CO2 + NADH + H+ (R00732, EC 1.3.1.43). Catalysed by cyclohexadieny/prephenate dehydrogenase: GDR74_17320.
- 4,5-Dihydroxyphthalate <=> 3,4-Dihydroxybenzoate. 4,5-Dihydroxyphthalate <=> 3,4-Dihydroxybenzoate + CO2 (R01635, EC 4.1.1.55). Catalysed by 4,5-dihydroxyphthalate decarboxylase: GDR74_15635.
- L-Arogenate <=> L-Phenylalanine. L-Arogenate <=> L-Phenylalanine + H2O + CO2 (R00691, EC 4.2.1.51). Catalysed by prephenate dehydratase: GDR74_15080.
- UDP-glucuronate <=> UDP-D-xylose. UDP-glucuronate <=> UDP-D-xylose + CO2 (R01384, EC 4.1.1.35). Catalysed by UDP-glucuronate decarboxylase: GDR74_16130.
- Methanol <=> Formaldehyde. Methanol + 2 Ferricytochrome cL <=> Formaldehyde + 2 Ferrocytochrome cL + 2 H+ (R01146, EC 1.1.2.10). Catalysed by lanthanide-dependent methanol dehydrogenase: GDR74_15460.
- D-Glucose 1-phosphate <=> D-Glucose 6-phosphate (R08639, EC 5.4.2.2). Catalysed by phosphoglucomutase: GDR74_11210.
- Thiosulfate <=> Tetrathionate. 2 Thiosulfate + 2 Ferricytochrome c <=> Tetrathionate + 2 Ferrocytochrome c (R00029, EC 1.8.2.2). Catalysed by thiosulfate dehydrogenase: GDR74_03390.
- Hexadecanoic acid <=> Palmitoyl-CoA. ATP + Hexadecanoic acid + CoA <=> AMP + Palmitoyl-CoA + Diphosphate (R01280, EC 6.2.1.3). Catalysed by long-chain-fatty-acid---CoA ligase: GDR74_13935, GDR74_14660.
- Ubiquinone + NADH + H+ => Ubiquinol + NAD+. Ubiquinone + NADH + H+ + 4 H+ <=> Ubiquinol + NAD+ + 4 H+ (R11945, EC 7.1.1.2). Catalysed by NADH-quinone oxidoreductase subunit A: GDR74_09195; NADH-quinone oxidoreductase subunit B: GDR74_09200; NADH-quinone oxidoreductase subunit C: GDR74_09205; NADH-quinone oxidoreductase subunit D: GDR74_09210; NADH-quinone oxidoreductase subunit E: nuoE (GDR74_09215); NADH-quinone oxidoreductase subunit F: nuoF (GDR74_09220); NADH-quinone oxidoreductase subunit G: GDR74_09225; NADH-quinone oxidoreductase subunit H: nuoH (GDR74_09230); NADH-quinone oxidoreductase subunit I: nuoI (GDR74_09235); NADH-quinone oxidoreductase subunit J: GDR74_09240; NADH-quinone oxidoreductase subunit K: nuoK (GDR74_09245); NADH-quinone oxidoreductase subunit L: nuoL (GDR74_09250); NADH-quinone oxidoreductase subunit M: GDR74_09255; NADH-quinone oxidoreductase subunit N: nuoN (GDR74_09260).
- D-Ribose 5-phosphate <=> 5-Phospho-alpha-D-ribose 1-diphosphate. ATP + D-Ribose 5-phosphate <=> AMP + 5-Phospho-alpha-D-ribose 1-diphosphate (R01049, EC 2.7.6.1). Catalysed by ribose-phosphate pyrophosphokinase: prs (GDR74_14235).
- 2-Oxoadipate <=> Glutaryl-CoA. 2-Oxoadipate + CoA + NAD+ <=> Glutaryl-CoA + CO2 + NADH + H+ (R01933, EC 1.2.1.-). Catalysed by dihydrolipoyl dehydrogenase: GDR74_02555, lpdA; 2-oxoglutarate dehydrogenase E2 component (dihydrolipoamide succinyltransferase): odhB.
- Malonyl-[acyl-carrier protein] + Hexadecanoyl-[acp] <=> 3-Oxostearoyl-[acp]. Hexadecanoyl-[acp] + Malonyl-[acyl-carrier protein] <=> 3-Oxostearoyl-[acp] + Acyl-carrier protein + CO2 (R07762, EC 2.3.1.179, 2.3.1.41). Catalysed by 3-oxoacyl-[acyl-carrier-protein] synthase I: fabB; 3-oxoacyl-[acyl-carrier-protein] synthase II: GDR74_01895, GDR74_01900, fabF.
- 3-Oxostearoyl-[acp] <=> (3R)-3-Hydroxyoctadecanoyl-[acyl-carrier protein]. 3-Oxostearoyl-[acp] + NADPH + H+ <=> (3R)-3-Hydroxyoctadecanoyl-[acyl-carrier protein] + NADP+ (R07763, EC 1.1.1.100). Catalysed by 3-oxoacyl-[acyl-carrier protein] reductase: GDR74_01905, GDR74_02280, GDR74_08005, fabG, GDR74_16600.
- (3R)-3-Hydroxyoctadecanoyl-[acyl-carrier protein] <=> (2E)-Octadecenoyl-[acp]. (3R)-3-Hydroxyoctadecanoyl-[acyl-carrier protein] <=> (2E)-Octadecenoyl-[acp] + H2O (R07764, EC 2.3.1.-, 4.2.1.-). Catalysed by 3-hydroxyacyl-[acyl-carrier-protein] dehydratase: GDR74_01890, fabZ.
- (2E)-Octadecenoyl-[acp] <=> Octadecanoyl-[acyl-carrier protein]. (2E)-Octadecenoyl-[acp] + NADH + H+ <=> Octadecanoyl-[acyl-carrier protein] + NAD+ (R07765, EC 1.3.1.9). Catalysed by enoyl-[acyl-carrier protein] reductase I: fabI.
- Retinol <=> Retinal. Retinol + NAD+ <=> Retinal + NADH + H+ (R02124, EC 1.1.1.1). Catalysed by S-(hydroxymethyl)glutathione dehydrogenase / alcohol dehydrogenase: GDR74_17735; alcohol dehydrogenase, propanol-preferring: GDR74_00645.
- CoA <=> Acyl-carrier protein. CoA + Apo-[acyl-carrier protein] <=> Adenosine 3',5'-bisphosphate + Acyl-carrier protein (R01625, EC 2.7.8.7, 2.7.8.-). Catalysed by holo-[acyl-carrier protein] synthase: GDR74_10445; 4'-phosphopantetheinyl transferase: GDR74_15385.
- Pantetheine 4'-phosphate <=> Dephospho-CoA. Dephospho-CoA + H2O <=> Pantetheine 4'-phosphate + AMP (R03036, EC 3.6.1.9). Catalysed by nucleoside triphosphate diphosphatase: mazG (GDR74_09585).
- Butanoyl-CoA <=> Acetoacetyl-CoA. Butanoyl-CoA + Acetoacetate <=> Butanoic acid + Acetoacetyl-CoA (R01365, EC 2.8.3.9). Catalysed by acetate CoA/acetoacetate CoA-transferase alpha subunit: GDR74_00365; acetate CoA/acetoacetate CoA-transferase beta subunit: GDR74_00360.
- Acetoacetyl-CoA <=> Acetoacetate. Succinyl-CoA + Acetoacetate <=> Succinate + Acetoacetyl-CoA (R00410, EC 2.8.3.5). Catalysed by 3-oxoacid CoA-transferase subunit A: GDR74_08290; 3-oxoacid CoA-transferase subunit B: GDR74_08295.
- Acetoacetyl-CoA <=> Acetoacetate. Acetoacetyl-CoA + Acetate <=> Acetoacetate + Acetyl-CoA (R01359, EC 2.8.3.8). Catalysed by acetate CoA/acetoacetate CoA-transferase alpha subunit: GDR74_00365; acetate CoA/acetoacetate CoA-transferase beta subunit: GDR74_00360.
- Acetoacetyl-CoA <=> (S)-3-Hydroxybutanoyl-CoA. (S)-3-Hydroxybutanoyl-CoA + NADP+ <=> Acetoacetyl-CoA + NADPH + H+ (R01976, EC 1.1.1.157). Catalysed by 3-hydroxybutyryl-CoA dehydrogenase: GDR74_03395.
- (S)-3-Hydroxybutanoyl-CoA <=> (R)-3-Hydroxybutanoyl-CoA (R03276, EC 5.1.2.3). Catalysed by 3-hydroxyacyl-CoA dehydrogenase / enoyl-CoA hydratase / 3-hydroxybutyryl-CoA epimerase: GDR74_04650.
- (R)-3-Hydroxybutanoyl-CoA <=> Poly-beta-hydroxybutyrate. n (R)-3-Hydroxybutanoyl-CoA <=> Poly-beta-hydroxybutyrate + n CoA (R04254, EC 2.3.1.304). Catalysed by poly[(R)-3-hydroxyalkanoate] polymerase subunit PhaC: phaC (GDR74_09975).
- Poly-beta-hydroxybutyrate <=> (R)-3-((R)-3-Hydroxybutanoyloxy)butanoate. Poly-beta-hydroxybutyrate + H2O <=> Poly[(R)-3-hydroxybutanoate]x + (R)-3-((R)-3-Hydroxybutanoyloxy)butanoate (R05118, EC 3.1.1.75). Catalysed by poly(3-hydroxybutyrate) depolymerase: phaZ (GDR74_00965).
- 3-Oxopropanoate <=> beta-Alanine. L-Alanine + 3-Oxopropanoate <=> Pyruvate + beta-Alanine (R00907, EC 2.6.1.18). Catalysed by beta-alanine--pyruvate transaminase: GDR74_05455.
- 3-Oxopropanoate <=> beta-Alanine. beta-Alanine + 2-Oxoglutarate <=> 3-Oxopropanoate + L-Glutamate (R00908, EC 2.6.1.19). Catalysed by 4-aminobutyrate aminotransferase / (S)-3-amino-2-methylpropionate transaminase / 5-aminovalerate transaminase: gabT.
- Propanoyl-CoA <=> Propanoyl phosphate. Propanoyl-CoA + Orthophosphate <=> Propanoyl phosphate + CoA (R00921, EC 2.3.1.8). Catalysed by phosphate acetyltransferase: GDR74_00395.
- Propanoyl-CoA <=> Enzyme N6-(S-propyldihydrolipoyl)lysine. Propanoyl-CoA + Enzyme N6-(dihydrolipoyl)lysine <=> CoA + Enzyme N6-(S-propyldihydrolipoyl)lysine (R10998, EC 2.3.1.168). Catalysed by 2-oxoisovalerate dehydrogenase E2 component (dihydrolipoyl transacylase): GDR74_15410.
- 2,5-Dichloro-4-oxohex-2-enedioate <=> 2,5-Dichloro-carboxymethylenebut-2-en-4-olide. 2,5-Dichloro-carboxymethylenebut-2-en-4-olide + H2O <=> 2,5-Dichloro-4-oxohex-2-enedioate (R06835, EC 3.1.1.45). Catalysed by carboxymethylenebutenolidase: GDR74_03035, GDR74_10580.
- L-Glutamate <=> L-Glutamine. L-Glutamine + H2O <=> L-Glutamate + Ammonia (R00256, EC 3.5.1.2, 6.3.5.5). Catalysed by carbamoyl-phosphate synthase large subunit: carB; carbamoyl-phosphate synthase small subunit: carA; phosphoribosylformylglycinamidine synthase subunit PurQ / glutaminase: purQ.
- L-Glutamate <=> D-Glutamate (R00260, EC 5.1.1.3). Catalysed by glutamate racemase: GDR74_07045.
- 2-Oxoglutarate <=> L-Glutamate. 2 L-Glutamate + NADP+ <=> L-Glutamine + 2-Oxoglutarate + NADPH + H+ (R00114, EC 1.4.1.13). Catalysed by glutamate synthase (NADPH) large chain: gltB; glutamate synthase (NADPH) small chain: gltD.
- L-Glutamate <=> (S)-1-Pyrroline-5-carboxylate. (S)-1-Pyrroline-5-carboxylate + NAD+ + 2 H2O <=> L-Glutamate + NADH + H+ (R00707, EC 1.2.1.88). Catalysed by RHH-type transcriptional regulator, proline utilization regulon repressor / proline dehydrogenase / delta 1-pyrroline-5-carboxylate dehydrogenase: putA.
- 2-Oxoglutarate <=> L-Glutamate. L-Glutamate + NAD+ + H2O <=> 2-Oxoglutarate + Ammonia + NADH + H+ (R00243, EC 1.4.1.2). Catalysed by glutamate dehydrogenase: GDR74_02050.
- Glyoxylate <=> Glycolate. Glycolate + NADP+ <=> Glyoxylate + NADPH + H+ (R00465, EC 1.1.1.79). Catalysed by glyoxylate/hydroxypyruvate reductase: GDR74_15170.
